One subsystem of Path2Models BMID000000140384, a genome-scale metabolic model of Mycobacterium africanum (strain GM041182): 1 reaction and 1 gene.
The model assigns no subsystems; reactions are grouped by the KEGG pathway of their KEGG reaction, so a group may be only a fragment of its pathway. Arrows are two-way because the pipeline did not curate directions.

reaction | equation | compartment | EC | gene rule | PMID
Linoleoyl-CoA,hydrogen-donor:oxygen oxidoreductase | 2 H2O + gamma-linolenate + an oxidized electron acceptor <=> AH2 + linoleate + dioxygen | intracellular | 1.14.19.-, 1.14.19.3 | MAF_32410 | -

Subsystem: Linoleic acid metabolism